A KEGG organism pathway
Organism: Burkholderia thailandensis E264 (Prokaryotes > Bacteria > Betaproteobacteria > Burkholderia)
Genes are placed on KEGG's reference pathway by orthology. The organism may not use every step.

## Interactions and regulation (reference wiring, genes placed by orthology)
* BTH_I1293 [MMAB] activates Cob(II)alamin by binding.

## Genes
* BTH_I1293: ATP:cob(I)alamin adenosyltransferase, putative [K00798; EC 2.5.1.17]
* metH (BTH_I0357): 5-methyltetrahydrofolate--homocysteine methyltransferase [K00548; EC 2.1.1.13]
* BTH_I0358: Homocysteine S-methyltransferase, putative [K00548; EC 2.1.1.13]

Name of this pathway: Cobalamin transport and metabolism - Burkholderia thailandensis E264
KEGG pathway bte04980
Class: Organismal Systems > Digestive system
